One subsystem of all_models_refined (auz107/DS_Lab), a genome-scale metabolic model of Clostridium beijerinckii: 8 reactions and 5 genes.

1. Butanoyl-CoA:acetyl-CoA C-butanoyltransferase, EC 2.3.1.16, 2.3.1.9
   accoa + btcoa <=> 3ohcoa + coa  (cytosol)
   Genes: Cbei_0411 or Cbei_3630

2. 3-hydroxyacyl-CoA dehydratase (3-hydroxyhexanoyl-CoA), EC 4.2.1.17, 4.2.1.74
   3hhcoa <=> h2o + hx2coa  (cytosol)
   Genes: Cbei_2230 or Cbei_2231

3. 3-hydroxyacyl-CoA dehydratase (3-hydroxyoctanoyl-CoA), EC 4.2.1.17, 4.2.1.74
   3hocoa <=> h2o + oc2coa  (cytosol)
   Genes: Cbei_2230 or Cbei_2231

4. 3-hydroxyacyl-CoA dehydratase (3-hydroxydecanoyl-CoA), EC 4.2.1.17, 4.2.1.74
   3hdcoa <=> dc2coa + h2o  (cytosol)
   Genes: Cbei_2230 or Cbei_2231

5. 3-hydroxyacyl-CoA dehydratase (3-hydroxydodecanoyl-CoA), EC 4.2.1.17, 4.2.1.74
   3hddcoa <=> dd2coa + h2o  (cytosol)
   Genes: Cbei_2230 or Cbei_2231

6. 3-hydroxyacyl-CoA dehydratase (3-hydroxytetradecanoyl-CoA), EC 4.2.1.17, 4.2.1.74
   3htdcoa <=> h2o + td2coa  (cytosol)
   Genes: Cbei_2230 or Cbei_2231

7. 3-hydroxyacyl-CoA dehydratase (3-hydroxyhexadecanoyl-CoA), EC 4.2.1.17, 4.2.1.74
   3hhdcoa <=> h2o + hdd2coa  (cytosol)
   Genes: Cbei_2230 or Cbei_2231

8. HACD
   3hacoa + nad <=> 3oacoa + h + nadh  (cytosol)
   Genes: Cbei_0325

Subsystem: Fatty acid metabolism